SRR9220540.asm1 (Gibbons-Lab/2021_microbiome_course_data): Central Metabolism
Organism: an organism or community that the file does not name
8 reactions and 16 genes.
The model file names no subsystems; reactions are grouped by the subsystem or pathway that their identifiers have in BiGG, VMH, KEGG or MetaCyc, so a group may be only a fragment of its pathway.

reaction | equation | compartment | EC | gene rule | PMID
13PPDH: 1,3-propanediol dehydrogenase | 3-Hydroxypropanal + H+ + Nicotinamide adenine dinucleotide - reduced ⇌ 1,3-Propanediol + Nicotinamide adenine dinucleotide | cytosol | 1.1.1.202 | k141_1579_11 | -
G3PD: Glycerol-3-phosphate dehydrogenase (FAD) | Flavin adenine dinucleotide oxidized + Glycerol 3-phosphate ⇌ Dihydroxyacetone phosphate + Flavin adenine dinucleotide reduced | cytosol | 1.1.5.3, 1.1.99.5 | k141_1075_6 | -
IBTMr: Isobutyryl-CoA mutase | Butanoyl-CoA ⇌ Isobutyryl-CoA | cytosol | 5.4.99.13 | k141_657_7 or (k141_524_6 and k141_657_7) | -
INS2D: Inositol 2-dehydrogenase | Myo-Inositol + Nicotinamide adenine dinucleotide → 2-Inosose + H+ + Nicotinamide adenine dinucleotide - reduced | cytosol | 1.1.1.18 | k141_1444_2 or k141_671_3 | -
OCOAT1: 3-oxoacid CoA-transferase (Succinyl-CoA: acetoacetate) | Acetoacetate + Succinyl-CoA ⇌ Acetoacetyl-CoA + Succinate | cytosol | 2.8.3.5 | k141_1350_3 or k141_509_5 or (k141_809_32 and k141_809_33) | -
FRD2rpp: Fumarate reductase / succinate dehydrogenase (irreversible) (periplasmic, membrane potential dissipating) | 2 H+ [periplasm] + Menaquinone 8 [cytosol] + Succinate [cytosol] → Fumarate [cytosol] + 2 H+ [cytosol] + Menaquinol 8 [cytosol] | several | - | k141_1333_164 or (k141_1694_1 and k141_1694_2 and k141_388_16) | -
PPDK: Pyruvate,phosphate dikinase. | ATP + Phosphate + Pyruvate → AMP + H+ + Phosphoenolpyruvate + Diphosphate | cytosol | 2.7.9.1 | k141_1413_9 or k141_204_11 | -
VACOAI: Vinylacetyl-CoA Delta-isomerase | Vinylacetyl-CoA ⇌ Crotonoyl-CoA | cytosol | 5.3.3.3 | - | -